Xylene degradation in Corynebacterium diphtheriae (strain HC04)
Subsystem of Path2Models BMID000000141756, a genome-scale metabolic model of Corynebacterium diphtheriae (strain HC04). It holds 3 reactions and 2 genes.
The model assigns no subsystems; reactions are grouped by the KEGG pathway of their KEGG reaction, so a group may be only a fragment of its pathway. Arrows are two-way because the pipeline did not curate directions.

reaction | equation | compartment | EC | gene rule | PMID
MNXR55808_i: R05297 | 2-Hydroxy-cis-hex-2,4-dienoate + H2O <-> 4-hydroxy-2-oxohexanoate | intracellular | 4.2.1.132, 4.2.1.80 | - | -
MNXR2998_i: R05298 | pyruvate + propanal <-> 4-hydroxy-2-oxohexanoate | intracellular | 4.1.3.-, 4.1.3.39 | - | -
MNXR353_i: acetaldehyde:NAD+ oxidoreductase (CoA-acetylating) | H(+) + NADH(2-) + acetyl-CoA(4-) <-> CoA + acetaldehyde + NAD(+) | intracellular | 1.2.1.10 | MetaCyc_GHZI_2097_MONOMER or MetaCyc_GHZI_2299_MONOMER | -